One subsystem of BC (cumbof/muODE), a genome-scale metabolic model of an organism or community that the file does not name: 5 reactions and 7 genes.

reaction | equation | compartment | EC | gene rule | PMID
glutamine synthetase, putative | ATP + NH3 + Undecaprenyl-diphospho-N-acetylmuramoyl-(N-acetylglucosamine)-L-alanyl-D-glutamyl-L-lysyl-D-alanyl-D-alanine -> H+ + ADP + Phosphate + Undecaprenyl-diphospho-N-acetylmuramoyl-(N-acetylglucosamine)-L-alanyl-D-glutaminyl-L-lysyl-D-alanyl-D-alanine | cytosol | 6.3.1.2 | CP022412_2_1566 or CP022412_2_2824 | -
glutamine synthetase, putative | ATP + NH3 + Undecaprenyl-diphospho-N-acetylmuramoyl--N-acetylglucosamine-L-ala-D-glu-meso-2-6-diaminopimeloyl-D-ala-D-ala -> H+ + ADP + Phosphate + Undecaprenyl-diphospho-N-acetylmuramoyl-(N-acetylglucosamine)-L-alanyl-D-glutaminyl-meso-2,6-diaminopimeloyl-D-alanyl-D-alanine | cytosol | 6.3.1.2 | CP022412_2_1566 or CP022412_2_2824 | -
L-Glutamate:NADP+ oxidoreductase (deaminating) | H2O + NADP + L-Glutamate <-> H+ + NADPH + 2-Oxoglutarate + NH3 | cytosol | 1.4.1.3, 1.4.1.4 | ((CP022412_2_1521 or CP022412_2_2815) and CP022412_2_2814) or CP022412_2_3477 or CP022412_2_3485 | -
L-Glutamate:ferredoxin oxidoreductase (transaminating) | 2 H+ + 2-Oxoglutarate + L-Glutamine + 2 Reducedferredoxin -> 2 L-Glutamate + 2 Oxidizedferredoxin | cytosol | 1.4.7.1 | CP022412_2_2814 | -
L-Glutamate:ammonia ligase (ADP-forming) | ATP + L-Glutamate + NH3 -> H+ + ADP + Phosphate + L-Glutamine | cytosol | 6.3.1.2 | CP022412_2_1566 or CP022412_2_2824 | -

Genes: CP022412_2_1521, CP022412_2_2815, CP022412_2_2814, CP022412_2_3477, CP022412_2_3485, CP022412_2_1566, CP022412_2_2824

Subsystem: ammonia assimilation cycle II